One subsystem of Acidithiobacillus_caldus_ac_classic_2_SEED_model (wupeng1998/Acidithiobacillus-Ameehan), a genome-scale metabolic model of Acidithiobacillus caldus: 69 reactions and 112 genes.
The model file names no subsystems; reactions are grouped by the subsystem or pathway that their identifiers have in BiGG, VMH, KEGG or MetaCyc, so a group may be only a fragment of its pathway.

1. nitrite transport in via proton symport reversible
   H+ [extracellular_0] + Nitrite [extracellular_0] ⇌ H+ [cytosol_0] + Nitrite [cytosol_0]
   Genes: fig|6666666.949559.peg.1641

2. Nitrate reductase (Menaquinol-8)
   2 H+ [cytosol_0] + Nitrate [cytosol_0] + Menaquinol 8 [cytosol_0] ⇌ H2O [cytosol_0] + 2 H+ [extracellular_0] + Nitrite [cytosol_0] + Menaquinone 8 [cytosol_0]
   Genes: fig|6666666.949559.peg.1639 or fig|6666666.949559.peg.1637

3. hydrogenase (ubiquinone-8: 2 protons), EC 1.18.99.1
   2 H+ [cytosol_0] + H2 [cytosol_0] + Ubiquinone-8 [cytosol_0] → 2 H+ [extracellular_0] + Ubiquinol-8 [cytosol_0]
   Genes: unknown genes and (fig|6666666.949559.peg.652 or fig|6666666.949559.peg.1101) and unknown gene and (fig|6666666.949559.peg.1144 or fig|6666666.949559.peg.236 or fig|6666666.949559.peg.1730 or fig|6666666.949559.peg.1868 or fig|6666666.949559.peg.1619) and unknown gene and fig|6666666.949559.peg.656 and unknown gene and (fig|6666666.949559.peg.657 or fig|6666666.949559.peg.1100)

4. Lead (Pb+2) ABC transporter
   H2O [cytosol_0] + ATP [cytosol_0] + Pb [cytosol_0] → ADP [cytosol_0] + Phosphate [cytosol_0] + H+ [cytosol_0] + Pb [extracellular_0]
   Genes: fig|6666666.949559.peg.1165 or fig|6666666.949559.peg.1171 or fig|6666666.949559.peg.841 or fig|6666666.949559.peg.1225

5. salicin transport via PEP:Pyr PTS
   Phosphoenolpyruvate [cytosol_0] + Salicin [extracellular_0] ⇌ Pyruvate [cytosol_0] + Salicin-6P [cytosol_0]
   Genes: unknown genes and (fig|6666666.949559.peg.948 or fig|6666666.949559.peg.305) and unknown genes

6. D-glucosamine transport via PEP:Pyr PTS
   Phosphoenolpyruvate [cytosol_0] + GLUM [extracellular_0] ⇌ Pyruvate [cytosol_0] + D-Glucosamine phosphate [cytosol_0]
   Genes: (fig|6666666.949559.peg.948 or fig|6666666.949559.peg.305) and unknown gene

7. D-fructose transport via PEP:Pyr PTS
   Phosphoenolpyruvate [cytosol_0] + D-Fructose [extracellular_0] ⇌ Pyruvate [cytosol_0] + D-fructose-1-phosphate [cytosol_0]
   Genes: unknown genes and (fig|6666666.949559.peg.305 or fig|6666666.949559.peg.948) and unknown genes

8. mannitol transport via PEP:Pyr PTS
   Phosphoenolpyruvate [cytosol_0] + D-Mannitol [extracellular_0] ⇌ Pyruvate [cytosol_0] + D-mannitol-1-phosphate [cytosol_0]
   Genes: (fig|6666666.949559.peg.305 or fig|6666666.949559.peg.948) and unknown genes

9. maltose transport via PEP:Pyr PTS
   Phosphoenolpyruvate [cytosol_0] + Maltose [extracellular_0] ⇌ Pyruvate [cytosol_0] + maltose-6-phosphate [cytosol_0]
   Genes: unknown gene and (fig|6666666.949559.peg.948 or fig|6666666.949559.peg.305) and unknown genes

10. sucrose transport via PEP:Pyr PTS
   Phosphoenolpyruvate [cytosol_0] + Sucrose [extracellular_0] ⇌ Pyruvate [cytosol_0] + 6-Phosphosucrose [cytosol_0]
   Genes: unknown genes and (fig|6666666.949559.peg.305 or fig|6666666.949559.peg.948)

11. Galactitol transport via PEP:Pyr PTS
   Phosphoenolpyruvate [cytosol_0] + Dulcose [extracellular_0] ⇌ Pyruvate [cytosol_0] + Galactitol 1-phosphate [cytosol_0]
   Genes: unknown genes and (fig|6666666.949559.peg.305 or fig|6666666.949559.peg.948) and unknown genes

12. N-Acetyl-D-glucosamine transport via PEP:Pyr PTS
   Phosphoenolpyruvate [cytosol_0] + N-Acetyl-D-glucosamine [extracellular_0] ⇌ Pyruvate [cytosol_0] + N-Acetyl-D-glucosamine 6-phosphate [cytosol_0]
   Genes: unknown genes and (fig|6666666.949559.peg.948 or fig|6666666.949559.peg.305) and unknown gene

13. arbutin transport via PEP:Pyr PTS
   Phosphoenolpyruvate [cytosol_0] + Ursin [extracellular_0] ⇌ Pyruvate [cytosol_0] + Arbutin-6P [cytosol_0]
   Genes: (fig|6666666.949559.peg.305 or fig|6666666.949559.peg.948) and unknown genes

14. D-sorbitol transport via PEP:Pyr PTS
   Phosphoenolpyruvate [cytosol_0] + Sorbitol [extracellular_0] ⇌ Pyruvate [cytosol_0] + Sorbitol 6-phosphate [cytosol_0]
   Genes: unknown genes and (fig|6666666.949559.peg.948 or fig|6666666.949559.peg.305)

15. D-mannose transport via PEP:Pyr PTS
   Phosphoenolpyruvate [cytosol_0] + D-Mannose [extracellular_0] ⇌ Pyruvate [cytosol_0] + D-mannose-6-phosphate [cytosol_0]
   Genes: unknown gene and (fig|6666666.949559.peg.305 or fig|6666666.949559.peg.948) and unknown genes

16. D glucose transport via PEP Pyr PTS
   D-Glucose [extracellular_0] + Phosphoenolpyruvate [cytosol_0] ⇌ Pyruvate [cytosol_0] + D-glucose-6-phosphate [cytosol_0]
   Genes: unknown genes and (fig|6666666.949559.peg.305 or fig|6666666.949559.peg.948) and unknown genes

17. trehalose transport via PEP:Pyr PTS
   Phosphoenolpyruvate [cytosol_0] + TRHL [extracellular_0] ⇌ Pyruvate [cytosol_0] + Trehalose 6-phosphate [cytosol_0]
   Genes: unknown genes and (fig|6666666.949559.peg.948 or fig|6666666.949559.peg.305) and unknown gene

18. Cadmium translocating P type ATPase, EC 3.6.3.3, 3.6.3.46, 3.A.3.-.-
   H2O [cytosol_0] + ATP [cytosol_0] + Cd2+ [cytosol_0] → ADP [cytosol_0] + Phosphate [cytosol_0] + H+ [cytosol_0] + Cd2+ [extracellular_0]
   Genes: fig|6666666.949559.peg.1225 or fig|6666666.949559.peg.841 or fig|6666666.949559.peg.1171 or fig|6666666.949559.peg.1165

19. cadminum transport out via antiport
   H+ [extracellular_0] + K+ [extracellular_0] + Cd2+ [cytosol_0] ⇌ H+ [cytosol_0] + K+ [cytosol_0] + Cd2+ [extracellular_0]
   Genes: fig|6666666.949559.peg.492

20. H2Ot5
   H2O [cytosol_0] → H2O [extracellular_0]
   Genes: unknown gene

21. nonpolar amino acid transporting ATPase, EC 3.6.3.22
   H2O [cytosol_0] + ATP [cytosol_0] + L-Leucine [extracellular_0] → ADP [cytosol_0] + Phosphate [cytosol_0] + H+ [cytosol_0] + L-Leucine [cytosol_0]
   Genes: fig|6666666.949559.peg.1233

22. L-arabinose transport via proton symport
   H+ [extracellular_0] + L-Arabinose [extracellular_0] ⇌ H+ [cytosol_0] + L-Arabinose [cytosol_0]
   Genes: fig|6666666.949559.peg.931

23. Ammonia transport via diffusion
   NH3 [extracellular_0] ⇌ NH3 [cytosol_0]
   Genes: fig|6666666.949559.peg.223 or fig|6666666.949559.peg.209 or fig|6666666.949559.peg.2294

24. iron (II) transport via ABC system
   H2O [cytosol_0] + ATP [cytosol_0] + Fe2+ [extracellular_0] → ADP [cytosol_0] + Phosphate [cytosol_0] + H+ [cytosol_0] + Fe2+ [cytosol_0]
   Genes: fig|6666666.949559.peg.1831

25. phosphate transporting ATPase, EC 3.6.3.27, 3.A.1.7.-, 7.3.2.1
   H2O [cytosol_0] + ATP [cytosol_0] + Phosphate [extracellular_0] ⇌ ADP [cytosol_0] + 2 Phosphate [cytosol_0] + H+ [cytosol_0]
   Genes: fig|6666666.949559.peg.2139 and fig|6666666.949559.peg.2185 and fig|6666666.949559.peg.2141 and fig|6666666.949559.peg.2140

26. cytochrome oxidase bo3 (ubiquinol-8: 2.5 protons)
   0.5 O2 [cytosol_0] + 2.5 H+ [cytosol_0] + Ubiquinol-8 [cytosol_0] → H2O [cytosol_0] + 2.5 H+ [extracellular_0] + Ubiquinone-8 [cytosol_0]
   Genes: (fig|6666666.949559.peg.2339 or fig|6666666.949559.peg.197 or fig|6666666.949559.peg.1026) or (fig|6666666.949559.peg.2341 or fig|6666666.949559.peg.1028 or fig|6666666.949559.peg.195) or (fig|6666666.949559.peg.1029 or fig|6666666.949559.peg.194 or fig|6666666.949559.peg.2342) or (fig|6666666.949559.peg.2340 or fig|6666666.949559.peg.1027 or fig|6666666.949559.peg.196) or ((fig|6666666.949559.peg.1729 or fig|6666666.949559.peg.237 or fig|6666666.949559.peg.1867 or fig|6666666.949559.peg.1618 or fig|6666666.949559.peg.1145) and (fig|6666666.949559.peg.236 or fig|6666666.949559.peg.1144 or fig|6666666.949559.peg.1619 or fig|6666666.949559.peg.1868 or fig|6666666.949559.peg.1730)) or (fig|6666666.949559.peg.2435 and fig|6666666.949559.peg.2434 and unknown genes

27. Hexadecanoate transport via proton symport
   H+ [extracellular_0] + Palmitate [extracellular_0] ⇌ H+ [cytosol_0] + Palmitate [cytosol_0]
   Genes: fig|6666666.949559.peg.351

28. spermidine transport via ABC system, EC 3.6.3.31
   H2O [cytosol_0] + ATP [cytosol_0] + Spermidine [extracellular_0] → ADP [cytosol_0] + Phosphate [cytosol_0] + H+ [cytosol_0] + Spermidine [cytosol_0]
   Genes: fig|6666666.949559.peg.595 and fig|6666666.949559.peg.594 and unknown gene and fig|6666666.949559.peg.932 and (fig|6666666.949559.peg.435 or fig|6666666.949559.peg.597) and unknown gene and fig|6666666.949559.peg.596

29. D-xylose transport in via proton symport
   H+ [extracellular_0] + Xylose [extracellular_0] ⇌ H+ [cytosol_0] + Xylose [cytosol_0]
   Genes: fig|6666666.949559.peg.931

30. putrescine transport via ABC system, EC 3.6.3.31
   H2O [cytosol_0] + ATP [cytosol_0] + Putrescine [extracellular_0] → ADP [cytosol_0] + Phosphate [cytosol_0] + H+ [cytosol_0] + Putrescine [cytosol_0]
   Genes: fig|6666666.949559.peg.595 and fig|6666666.949559.peg.594 and fig|6666666.949559.peg.596 and unknown gene and (fig|6666666.949559.peg.597 or fig|6666666.949559.peg.435) and fig|6666666.949559.peg.932 and unknown gene

31. NADH dehydrogenase (ubiquinone-8 & 3.5 protons), EC 1.6.5.3
   NADH [cytosol_0] + 4.5 H+ [cytosol_0] + Ubiquinone-8 [cytosol_0] ⇌ NAD [cytosol_0] + 3.5 H+ [extracellular_0] + Ubiquinol-8 [cytosol_0]
   Genes: (fig|6666666.949559.peg.452 or fig|6666666.949559.peg.644) and (fig|6666666.949559.peg.456 or fig|6666666.949559.peg.638) and (fig|6666666.949559.peg.1881 or fig|6666666.949559.peg.447 or fig|6666666.949559.peg.649) and (fig|6666666.949559.peg.636 or fig|6666666.949559.peg.459) and (fig|6666666.949559.peg.643 or fig|6666666.949559.peg.453) and (fig|6666666.949559.peg.641 or fig|6666666.949559.peg.454 or fig|6666666.949559.peg.642) and (fig|6666666.949559.peg.637 or fig|6666666.949559.peg.458) and (fig|6666666.949559.peg.639 or fig|6666666.949559.peg.640 or fig|6666666.949559.peg.455) and (fig|6666666.949559.peg.647 or fig|6666666.949559.peg.449) and (fig|6666666.949559.peg.457 or fig|6666666.949559.peg.637) and (fig|6666666.949559.peg.460 or fig|6666666.949559.peg.635) and (fig|6666666.949559.peg.648 or fig|6666666.949559.peg.448) and (fig|6666666.949559.peg.646 or fig|6666666.949559.peg.450) and (fig|6666666.949559.peg.645 or fig|6666666.949559.peg.451)

32. D-galactose transport in via proton symport
   H+ [extracellular_0] + Galactose [extracellular_0] ⇌ H+ [cytosol_0] + Galactose [cytosol_0]
   Genes: fig|6666666.949559.peg.931

33. monosaccharide transporting ATPase, EC 3.6.3.17
   H2O [cytosol_0] + ATP [cytosol_0] + Thyminose [extracellular_0] → ADP [cytosol_0] + Phosphate [cytosol_0] + H+ [cytosol_0] + Thyminose [cytosol_0]
   Genes: fig|6666666.949559.peg.937 and unknown gene and fig|6666666.949559.peg.939 and unknown gene

34. Arsenate transporter
   Arsenate [cytosol_0] → Arsenate [extracellular_0]
   Genes: fig|6666666.949559.peg.245

35. ATP phosphohydrolase ferric ion transporting, EC 3.6.3.30, 7.2.2.e
   H2O [cytosol_0] + ATP [cytosol_0] + fe3 [extracellular_0] → ADP [cytosol_0] + Phosphate [cytosol_0] + H+ [cytosol_0] + fe3 [cytosol_0]
   Genes: unknown gene

36. Proton sodium antiport
   H+ [cytosol_0] + Na+ [extracellular_0] ⇌ H+ [extracellular_0] + Na+ [cytosol_0]
   Genes: fig|6666666.949559.peg.1759 or fig|6666666.949559.peg.1865 or (unknown gene and fig|6666666.949559.peg.1865)

37. Tetradecanoate transport via proton symport
   H+ [extracellular_0] + Myristic acid [extracellular_0] ⇌ H+ [cytosol_0] + Myristic acid [cytosol_0]
   Genes: fig|6666666.949559.peg.351

38. manganese transport in via proton symport, EC 2.A.55.-.-
   Mn2+ [extracellular_0] + H+ [extracellular_0] → Mn2+ [cytosol_0] + H+ [cytosol_0]
   Genes: fig|6666666.949559.peg.861 or fig|6666666.949559.peg.2362 or fig|6666666.949559.peg.2577

39. cobalt transport in/out via permease (no H+)
   Co2+ [cytosol_0] ⇌ Co2+ [extracellular_0]
   Genes: fig|6666666.949559.peg.400 or fig|6666666.949559.peg.401 or fig|6666666.949559.peg.957 or fig|6666666.949559.peg.403

40. chlorideion transport out via diffusion
   Cl- [cytosol_0] ⇌ Cl- [extracellular_0]
   Genes: fig|6666666.949559.peg.1741 or fig|6666666.949559.peg.1739

41. Mercury (Hg+2) ABC transporter
   H2O [cytosol_0] + ATP [cytosol_0] + Hg2+ [cytosol_0] → ADP [cytosol_0] + Phosphate [cytosol_0] + H+ [cytosol_0] + Hg2+ [extracellular_0]
   Genes: fig|6666666.949559.peg.1171 or fig|6666666.949559.peg.1165 or fig|6666666.949559.peg.1225 or fig|6666666.949559.peg.841

42. nitrate transport in via proton symport
   H+ [extracellular_0] + Nitrate [extracellular_0] ⇌ H+ [cytosol_0] + Nitrate [cytosol_0]
   Genes: fig|6666666.949559.peg.1641

43. Nitrate reductase (Ubiquinol-8), EC 1.7.99.4
   2 H+ [cytosol_0] + Nitrate [cytosol_0] + Ubiquinol-8 [cytosol_0] → H2O [cytosol_0] + 2 H+ [extracellular_0] + Nitrite [cytosol_0] + Ubiquinone-8 [cytosol_0]
   Genes: fig|6666666.949559.peg.1637

44. cytochrome oxidase bd (menaquinol-8: 2 protons)
   0.5 O2 [cytosol_0] + 2 H+ [cytosol_0] + Menaquinol 8 [cytosol_0] → H2O [cytosol_0] + 2 H+ [extracellular_0] + Menaquinone 8 [cytosol_0]
   Genes: (fig|6666666.949559.peg.2339 or fig|6666666.949559.peg.197 or fig|6666666.949559.peg.1026) or (fig|6666666.949559.peg.236 or fig|6666666.949559.peg.1144 or fig|6666666.949559.peg.1619 or fig|6666666.949559.peg.1868 or fig|6666666.949559.peg.1730) or (fig|6666666.949559.peg.2341 or fig|6666666.949559.peg.1028 or fig|6666666.949559.peg.195) or (fig|6666666.949559.peg.1145 or fig|6666666.949559.peg.1618 or fig|6666666.949559.peg.1867 or fig|6666666.949559.peg.237 or fig|6666666.949559.peg.1729) or (fig|6666666.949559.peg.1029 or fig|6666666.949559.peg.194 or fig|6666666.949559.peg.2342) or (fig|6666666.949559.peg.1027 or fig|6666666.949559.peg.2340 or fig|6666666.949559.peg.196)

45. sulfate transport in via proton symport, EC 2.A.53.-.-
   Sulfate [extracellular_0] + H+ [extracellular_0] ⇌ Sulfate [cytosol_0] + H+ [cytosol_0]
   Genes: fig|6666666.949559.peg.1960 or fig|6666666.949559.peg.475

46. nonpolar amino acid transporting ATPase, EC 3.6.3.22
   H2O [cytosol_0] + ATP [cytosol_0] + L-Isoleucine [extracellular_0] → ADP [cytosol_0] + Phosphate [cytosol_0] + H+ [cytosol_0] + L-Isoleucine [cytosol_0]
   Genes: fig|6666666.949559.peg.1233

47. O2 transport via diffusion
   O2 [extracellular_0] ⇌ O2 [cytosol_0]
   Genes: unknown gene

48. nonpolar amino acid transporting ATPase, EC 3.6.3.22
   H2O [cytosol_0] + ATP [cytosol_0] + L-Valine [extracellular_0] → ADP [cytosol_0] + Phosphate [cytosol_0] + H+ [cytosol_0] + L-Valine [cytosol_0]
   Genes: fig|6666666.949559.peg.1233

49. Octadecanoate transport via proton symport
   H+ [extracellular_0] + ocdca [extracellular_0] ⇌ H+ [cytosol_0] + ocdca [cytosol_0]
   Genes: fig|6666666.949559.peg.351

50. Potassium uptake, EC 1.A.1.-.-
   K+ [extracellular_0] ⇌ K+ [cytosol_0]
   Genes: fig|6666666.949559.peg.2030 or fig|6666666.949559.peg.745 or fig|6666666.949559.peg.1122

51. CO2 transporter via diffusion
   CO2 [extracellular_0] ⇌ CO2 [cytosol_0]
   Genes: unknown gene

52. Dipeptide transport via ABC system (gly-asn), EC 3.A.1.5.-
   H2O [cytosol_0] + ATP [cytosol_0] + gly-asn-L [extracellular_0] → gly-asn-L [cytosol_0] + ADP [cytosol_0] + Phosphate [cytosol_0] + H+ [cytosol_0]
   Genes: unknown gene

53. oligopeptide transporting ATPase, EC 3.6.3.23, 3.A.1.5.-
   Cys-Gly [extracellular_0] + ATP [cytosol_0] + H2O [cytosol_0] → H+ [cytosol_0] + ADP [cytosol_0] + Cys-Gly [cytosol_0] + Phosphate [cytosol_0]
   Genes: unknown gene

54. oxidized glutathione irreversible uniport
   Oxidized glutathione [extracellular_0] → Oxidized glutathione [cytosol_0]
   Genes: unknown gene

55. Trimetaphosphate transport in via proton symport
   Thiamine phosphate [extracellular_0] + H+ [extracellular_0] → Thiamine phosphate [cytosol_0] + H+ [cytosol_0]
   Genes: unknown gene

56. S adenosylmethionine permease SAM3
   H+ [extracellular_0] + S-Adenosyl-L-methionine [extracellular_0] → H+ [cytosol_0] + S-Adenosyl-L-methionine [cytosol_0]
   Genes: unknown gene

57. Menaquinone transport
   Menaquinone 7 [extracellular_0] → Menaquinone 7 [cytosol_0]
   Genes: unknown gene

58. calcium transport in/out via proton antiporter, EC 2.A.19.-.-
   H+ [cytosol_0] + Ca2+ [extracellular_0] → H+ [extracellular_0] + Ca2+ [cytosol_0]
   Genes: unknown gene

59. M-diaminopimelic acid ABC transport, EC 7.4.2.-
   H2O [cytosol_0] + meso-2,6-Diaminopimelate [extracellular_0] + ATP [cytosol_0] → H+ [cytosol_0] + meso-2,6-Diaminopimelate [cytosol_0] + ADP [cytosol_0] + Phosphate [cytosol_0]
   Genes: unknown gene

60. Copper transport via ABC system
   H2O [cytosol_0] + ATP [cytosol_0] + Cu2+ [extracellular_0] → ADP [cytosol_0] + Phosphate [cytosol_0] + Cu2+ [cytosol_0] + H+ [cytosol_0]
   Genes: fig|6666666.949559.peg.841 or fig|6666666.949559.peg.1225 or fig|6666666.949559.peg.1165 or fig|6666666.949559.peg.1171

61. Copper transporting ATPase, EC 3.6.3.-, 3.6.3.4, 3.A.3.-.-
   H2O [cytosol_0] + ATP [cytosol_0] + Cu2+ [cytosol_0] → ADP [cytosol_0] + Phosphate [cytosol_0] + Cu2+ [extracellular_0] + H+ [cytosol_0]
   Genes: fig|6666666.949559.peg.1225 or fig|6666666.949559.peg.841 or fig|6666666.949559.peg.1171 or fig|6666666.949559.peg.1165

62. zinc transport via ABC system, EC 3.A.1.15.-, 7.2.2.s
   H2O [cytosol_0] + ATP [cytosol_0] + Zn2+ [extracellular_0] → ADP [cytosol_0] + Phosphate [cytosol_0] + Zn2+ [cytosol_0] + H+ [cytosol_0]
   Genes: fig|6666666.949559.peg.62 and fig|6666666.949559.peg.908 and (fig|6666666.949559.peg.63 or fig|6666666.949559.peg.64)

63. ZN2t4
   Zn2+ [cytosol_0] + H+ [extracellular_0] + K+ [extracellular_0] ⇌ Zn2+ [extracellular_0] + H+ [cytosol_0] + K+ [cytosol_0]
   Genes: fig|6666666.949559.peg.492

64. Mg2 plus importing ATPase, EC 3.6.3.2, 7.2.2.m
   H2O [cytosol_0] + ATP [cytosol_0] + Mg [extracellular_0] → ADP [cytosol_0] + Phosphate [cytosol_0] + H+ [cytosol_0] + Mg [cytosol_0]
   Genes: unknown gene

65. magnesium transport in/out via permease (no H+), EC 1.A.35.-.-
   Mg [cytosol_0] ⇌ Mg [extracellular_0]
   Genes: fig|6666666.949559.peg.400 or fig|6666666.949559.peg.403 or fig|6666666.949559.peg.957 or fig|6666666.949559.peg.401

66. EX_pro_L_e
   L-Proline [cytosol_0] ⇌ L-Proline [extracellular_0]
   Genes: fig|6666666.949559.peg.135 or fig|6666666.949559.peg.1032 or fig|6666666.949559.peg.191

67. L-proline transport in via proton symport
   H+ [extracellular_0] + L-Proline [extracellular_0] ⇌ H+ [cytosol_0] + L-Proline [cytosol_0]
   Genes: fig|6666666.949559.peg.135 or fig|6666666.949559.peg.1032 or fig|6666666.949559.peg.191

68. monosaccharide transporting ATPase, EC 3.6.3.17
   H2O [cytosol_0] + ATP [cytosol_0] + D-Ribose [extracellular_0] → ADP [cytosol_0] + Phosphate [cytosol_0] + H+ [cytosol_0] + D-Ribose [cytosol_0]
   Genes: unknown genes and fig|6666666.949559.peg.939 and fig|6666666.949559.peg.937

69. D-ribose transport out via ABC system, EC 3.A.1.2.-
   H2O [cytosol_0] + ATP [cytosol_0] + D-Ribose [cytosol_0] → ADP [cytosol_0] + Phosphate [cytosol_0] + H+ [cytosol_0] + D-Ribose [extracellular_0]
   Genes: fig|6666666.949559.peg.937 and unknown genes and fig|6666666.949559.peg.939

Subsystem: Transport